Glycolysis / Gluconeogenesis in Acetohalobium arabaticum DSM 5501
Subsystem of KBase model GCF_000144695.1, a genome-scale metabolic model of Acetohalobium arabaticum DSM 5501. It holds 14 reactions and 18 genes.
The model file names no subsystems; reactions are grouped by the subsystem or pathway that their identifiers have in BiGG, VMH, KEGG or MetaCyc, so a group may be only a fragment of its pathway.

reaction | equation | compartment | EC | gene rule | PMID
rxn00781_c0: D-Glyceraldehyde-3-phosphate:NAD+ oxidoreductase(phosphorylating) | NAD + Phosphate + Glyceraldehyde3-phosphate <-> NADH + H+ + 1,3-Bisphospho-D-glycerate | cytosol | 1.2.1.12, 1.2.1.59 | acear_RS01755 | -
rxn01100_c0: ATP:3-phospho-D-glycerate 1-phosphotransferase | ATP + 3-Phosphoglycerate <-> ADP + 1,3-Bisphospho-D-glycerate | cytosol | 2.7.2.3 | acear_RS01760 | -
rxn01103_c0: 3-Phospho-D-glyceroyl phosphate phosphohydrolase | H2O + 1,3-Bisphospho-D-glycerate -> Phosphate + H+ + 3-Phosphoglycerate | cytosol | 3.6.1.7 | acear_RS07030 and acear_RS08700 | -
rxn01106_c0: 2-Phospho-D-glycerate 2,3-phosphomutase | 2-Phospho-D-glycerate <-> 3-Phosphoglycerate | cytosol | 5.4.2.1, 5.4.2.11, 5.4.2.12 | acear_RS01770 | -
rxn00499_c0: (S)-Lactate:NAD+ oxidoreductase | NAD + L-Lactate <-> NADH + Pyruvate + H+ | cytosol | 1.1.1.27 | acear_RS01615 | -
rxn00148_c0: ATP:pyruvate 2-O-phosphotransferase | ATP + Pyruvate <-> ADP + Phosphoenolpyruvate + H+ | cytosol | 2.7.1.40 | acear_RS09535 | -
rxn00459_c0: 2-phospho-D-glycerate hydro-lyase (phosphoenolpyruvate-forming) | 2-Phospho-D-glycerate <-> H2O + Phosphoenolpyruvate | cytosol | 4.2.1.11 | acear_RS01775 | -
rxn00011_c0: pyruvate:thiamin diphosphate acetaldehydetransferase (decarboxylating) | Pyruvate + TPP + H+ -> CO2 + 2-Hydroxyethyl-ThPP | cytosol | 1.2.4.1, 2.2.1.6, 4.1.1.1 | acear_RS01155 and acear_RS03405 and acear_RS06295 and acear_RS03410 and acear_RS01160 | -
rxn00747_c0: D-glyceraldehyde-3-phosphate aldose-ketose-isomerase | Glyceraldehyde3-phosphate <-> Glycerone-phosphate | cytosol | 5.3.1.1 | acear_RS01765 | -
rxn08615_c0: glycogen synthase (ADPGlc) | ADPglucose + glycogen(n-1) <-> ADP + Glycogen | cytosol | 2.4.1.21 | acear_RS05710 | -
rxn00543_c0: Ethanol:NAD+ oxidoreductase | NAD + Ethanol <-> NADH + H+ + Acetaldehyde | cytosol | 1.1.1.1, 1.1.1.71 | acear_RS05165 and acear_RS10055 | -
rxn01977_c0: alpha-D-Glucose 6-phosphate ketol-isomerase | D-glucose-6-phosphate <-> beta-D-Glucose 6-phosphate | cytosol | 5.1.3.15, 5.3.1.9 | acear_RS09325 | -
rxn02380_c0: beta-D-Glucose 6-phosphate ketol-isomerase | beta-D-Glucose 6-phosphate <-> D-fructose-6-phosphate | cytosol | 5.3.1.9 | acear_RS09325 | -
rxn00704_c0: alpha-D-Glucose 1-phosphate 1,6-phosphomutase | D-glucose-6-phosphate -> Glucose-1-phosphate | cytosol | 5.4.2.2, 5.4.2.5 | - | -